Sterol Biosynthesis in an organism or community that the file does not name
Subsystem of SRR9219953.asm1 (Gibbons-Lab/2021_microbiome_course_data), a genome-scale metabolic model of an organism or community that the file does not name. It holds 4 reactions and 1 gene.
The model file names no subsystems; reactions are grouped by the subsystem or pathway that their identifiers have in BiGG, VMH, KEGG or MetaCyc, so a group may be only a fragment of its pathway.

- CoA + R Mevalonate + 2 NADP+ <-> 2 H+ + Hydroxymethylglutaryl CoA + 2 NADPH in the cytosol. Hydroxymethylglutaryl CoA reductase (EC 1.1.1.34), no gene assigned.
- ATP + R Mevalonate -> R 5 Phosphomevalonate + ADP + H+ in the cytosol. Mevalonate kinase  atp (EC 2.7.1.36), encoded by k141_95_847.
- R 5 Phosphomevalonate + ATP -> R 5 Diphosphomevalonate + ADP in the cytosol. Phosphomevalonate kinase (EC 2.7.4.2), no gene assigned.
- R 5 Diphosphomevalonate + ATP -> ADP + CO2 + Isopentenyl diphosphate + Phosphate in the cytosol. Diphosphomevalonate decarboxylase (EC 4.1.1.33), no gene assigned.